Tyrosine, Tryptophan, and Phenylalanine Metabolism in Parabacteroides distasonis ATCC 8503
Subsystem of Parabacteroides distasonis ATCC 8503 (cgj-tang/MAMBO_MCMC_run), a genome-scale metabolic model of Parabacteroides distasonis ATCC 8503. It holds 20 reactions and 18 genes.
The model file names no subsystems; reactions are grouped by the subsystem or pathway that their identifiers have in BiGG, VMH, KEGG or MetaCyc, so a group may be only a fragment of its pathway.

reaction | equation | compartment | EC | gene rule | PMID
amidase | H2O + 2-Phenylacetamide → Ammonium + phenylacetate | cytosol | 3.5.1.4 | 435591.18.peg.1203 [g116] | -
3-deoxy-D-arabino-heptulosonate 7-phosphate synthetase | D-Erythrose 4-phosphate + H2O + Phosphoenolpyruvate → 2-Dehydro-3-deoxy-D-arabino-heptonate 7-phosphate + phosphate | cytosol | 4.1.2.15 | 435591.18.peg.1408 [g191] | -
3-dehydroquinate synthase | 2-Dehydro-3-deoxy-D-arabino-heptonate 7-phosphate → 3-Dehydroquinate + phosphate | cytosol | 4.2.3.4 | 435591.18.peg.2577 [g245] | -
3-dehydroquinate dehydratase, irreversible | 3-Dehydroquinate → 3-Dehydroshikimate + H2O | cytosol | 4.2.1.10 | 435591.18.peg.3357 [g246] | -
shikimate dehydrogenase | 3-Dehydroshikimate + H+ + NADPH ⇌ NADP+ + Shikimate | cytosol | 1.1.1.25 | 435591.18.peg.2022 [g607] | -
shikimate kinase | ATP + Shikimate → ADP + H+ + Shikimate 5-phosphate | cytosol | 2.7.1.71 | 435591.18.peg.2844 [g608] | -
3-phosphoshikimate 1-carboxyvinyltransferase | Phosphoenolpyruvate + Shikimate 5-phosphate ⇌ 5-O-(1-Carboxyvinyl)-3-phosphoshikimate + phosphate | cytosol | 2.5.1.19 | 435591.18.peg.3191 [g563] | -
chorismate synthase | 5-O-(1-Carboxyvinyl)-3-phosphoshikimate → chorismate + phosphate | cytosol | 4.2.3.5 | 435591.18.peg.2114 [g192] | -
anthranilate synthase | chorismate + L-glutamine → anthranilate + L-glutamate(1-) + H+ + pyruvate | cytosol | 4.1.3.27 | 435591.18.peg.590 [g64] and 435591.18.peg.591 [g121] | -
anthranilate phosphoribosyltransferase | anthranilate + 5-Phospho-alpha-D-ribose 1-diphosphate → Diphosphate + N-(5-Phospho-D-ribosyl)anthranilate | cytosol | 2.4.2.18 | 435591.18.peg.589 [g120] | -
phenylalanine transaminase | 2-Oxoglutarate + L-phenylalanine ⇌ L-glutamate(1-) + keto-phenylpyruvate | cytosol | 2.6.1.58 | 435591.18.peg.1407 [g152] or 435591.18.peg.991 [g380] | -
tyrosine transaminase | 2-Oxoglutarate + L-tyrosine ⇌ 3-(4-hydroxyphenyl)pyruvate + L-glutamate(1-) | cytosol | 2.6.1.5 | 435591.18.peg.1407 [g152] or 435591.18.peg.991 [g380] | -
indolepyruvate ferredoxin oxidoreductase (hydroxyphenylpyvurate) | 3-(4-hydroxyphenyl)pyruvate + CoA + Oxidized ferredoxin + H+ ⇌ CO2 + Reduced ferredoxin + 4-Hydroxyphenylacetyl-CoA | cytosol | 1.2.7.8 | - | -
indolepyruvate ferredoxin oxidoreductase (phenylpyvurate) | CoA + Oxidized ferredoxin + H+ + keto-phenylpyruvate ⇌ CO2 + Reduced ferredoxin + phenylacetyl-CoA(4-) | cytosol | 1.2.7.8 | - | -
chorismate mutase | chorismate → Prephenate | cytosol | 5.4.99.5 | 435591.18.peg.1408 [g191] | -
prephenate dehydrogenase | NAD+ + Prephenate → 3-(4-hydroxyphenyl)pyruvate + CO2 + NADH | cytosol | 1.3.1.12 | 435591.18.peg.1409 [g424] | -
PrephenateNADP+ oxidoreductase(decarboxylating) | NADP+ + Prephenate → 3-(4-hydroxyphenyl)pyruvate + CO2 + NADPH | cytosol | 1.3.1.13 | 435591.18.peg.1409 [g424] | -
prephenate dehydratase | H+ + Prephenate → CO2 + H2O + keto-phenylpyruvate | cytosol | 4.2.1.51 | 435591.18.peg.1406 [g551] | -
indole-3-glycerol-phosphate synthase | 1-(2-Carboxyphenylamino)-1-deoxy-D-ribulose 5-phosphate + H+ → C-(3-Indolyl)-glycerol 3-phosphate + CO2 + H2O | cytosol | 4.1.1.48 | 435591.18.peg.588 [g387] | -
tryptophan synthase (indoleglycerol phosphate) | C-(3-Indolyl)-glycerol 3-phosphate + L-serine → Glyceraldehyde 3-phosphate + H2O + L-tryptophan | cytosol | 4.2.1.20 | 435591.18.peg.586 [g648] and 435591.18.peg.592 [g649] | -

Genes: 435591.18.peg.1203, 435591.18.peg.589, 435591.18.peg.590, 435591.18.peg.591, 435591.18.peg.1408, 435591.18.peg.2114, 435591.18.peg.2577, 435591.18.peg.3357, 435591.18.peg.588, 435591.18.peg.1407, 435591.18.peg.991, 435591.18.peg.1409, 435591.18.peg.1406, 435591.18.peg.3191, 435591.18.peg.2022, 435591.18.peg.2844, 435591.18.peg.586, 435591.18.peg.592